EMBL GEMs Blautia hydrogenotrophica DSM 10507: Central Metabolism
Organism: Blautia hydrogenotrophica DSM 10507
4 reactions and 5 genes.
The model file names no subsystems; reactions are grouped by the subsystem or pathway that their identifiers have in BiGG, VMH, KEGG or MetaCyc, so a group may be only a fragment of its pathway.

1. Isobutyryl-CoA mutase, EC 5.4.99.13
   Butanoyl-CoA <-> Isobutyryl-CoA  (cytosol)

2. Inositol 2-dehydrogenase, EC 1.1.1.18
   Myo-Inositol + NAD+ -> H+ + NADH + 2-Inosose  (cytosol)
   Genes: WP_081447132.1

3. 3-oxoacid CoA-transferase (Succinyl-CoA: acetoacetate), EC 2.8.3.5
   Acetoacetate + Succinyl-CoA -> Acetoacetyl-CoA + Succinate  (cytosol)
   Genes: BLHYD_RS14245 or BLHYD_RS14090 or (BLHYD_RS14250 and BLHYD_RS14245)

4. Pyruvate,phosphate dikinase., EC 2.7.9.1
   ATP + Phosphate + Pyruvate -> AMP + H+ + Phosphoenolpyruvate + Diphosphate  (cytosol)
   Genes: ppdK